bin_041 (David-Lee86/min-com-choc): ceramide and sphingolipid recycling and degradation (yeast)
Organism: an organism or community that the file does not name
16 reactions and 5 genes.

- (4R)-4-hydroxy-N-[(2R)-2-hydroxy-very-long-chain-acyl]-1-O-[(1D-myo-inositol-1-O-yl)hydroxyphosphoryl]sphinganine + H2O -> a very-long-chain (2'R)-2'-hydroxy-phytoceramide + 1D-myo-inositol 1-monophosphate + H+ in the cytosol. RXN-13730, no gene assigned.
- a very-long-chain (2'R)-2'-hydroxy-phytoceramide + H2O -> a phytosphingosine + a very-long-chain (2R)-2-hydroxy fatty acid in the cytosol. Phytoceramidase, no gene assigned.
- a dihydroceramide + H2O -> sphinganine + a carboxylate in the cytosol. RXN-13733, no gene assigned.
- sphinganine + ATP -> H+ + sphinganine 1-phosphate + ADP in the cytosol. ATP:sphinganine 1-phosphotransferase, no gene assigned.
- sphinganine 1-phosphate -> hexadecanal + O-phosphoethanolamine in the cytosol. Sphinganine-1-phosphate pamlmitaldehyde-lyase, no gene assigned.
- hexadecanal + NAD+ + H2O -> palmitate + NADH + 2 H+ in the cytosol. aldehyde dehydrogenase (NAD+), encoded by (bin_041_contig219_1100_2593_+) or (bin_041_contig255_120_599_+) or (bin_041_contig776_273_605_-).
- palmitate + CoA + ATP -> palmitoyl-CoA + diphosphate + AMP in the cytosol. Palmitate:CoA ligase (AMP-forming), encoded by (bin_041_contig72_2260_3339_-) or (bin_041_contig72_1106_2302_-).
- sphinganine 1-phosphate + H2O -> sphinganine + phosphate in the cytosol. dihydrosphingosine phosphatase, no gene assigned.
- (4R)-4-hydroxy-N-[(2R)-2-hydroxy-very-long-chain-acyl]-1-O-[hydroxy(6-O-{6-O-[(1D-myo-inositol-1-O-yl)phosphoryl]-α-D-mannosyl}-1D-myo-inositol-1-O-yl)hydroxyphosphoryl]sphinganine + H2O -> a very-long-chain (2'R)-2'-hydroxy-phytoceramide + phosphoinositol-α-mannoside-phosphoinositol in the cytosol. RXN-13732, no gene assigned.
- (4R)-4-hydroxy-N-[(2R)-2-hydroxy-very-long-chain-acyl]-1-O-{[6-O-(α-D-mannosyl)-1D-myo-inositol-1-O-yl]hydroxyphosphoryl}sphinganine + H2O -> a very-long-chain (2'R)-2'-hydroxy-phytoceramide + phosphoinositol-α-mannoside + H+ in the cytosol. RXN-13731, no gene assigned.
- (R)-2-hydroxyhexadecanal + NAD+ + H2O -> (R)-2-hydroxyhexadecanoate + NADH + 2 H+ in the cytosol. aldehyde dehydrogenase (NAD+), encoded by (bin_041_contig219_1100_2593_+) or (bin_041_contig255_120_599_+) or (bin_041_contig776_273_605_-).
- (R)-2-hydroxyhexadecanoate + dioxygen -> pentadecanoate + CO2 + H2O in the cytosol. RXN-20650, no gene assigned.
- pentadecanoate + CoA + ATP -> pentadecanoyl-CoA + diphosphate + AMP in the cytosol. RXN-20651, encoded by (bin_041_contig72_2260_3339_-) or (bin_041_contig72_1106_2302_-).
- phytosphingosine + ATP -> phytosphingosine (C18) 1-phosphate + ADP + H+ in the cytosol. PHS kinase, no gene assigned.
- phytosphingosine (C18) 1-phosphate + H2O -> phytosphingosine + phosphate in the cytosol. sphingoid base phosphate phosphatase, no gene assigned.
- phytosphingosine (C18) 1-phosphate -> (R)-2-hydroxyhexadecanal + O-phosphoethanolamine in the cytosol. RXN-13729, no gene assigned.